GCF_964251825.1 (pascalaldo/bigg_models_data): Cofactor and Prosthetic Group Metabolism
Organism: an organism or community that the file does not name
12 reactions and 16 genes.
The model file names no subsystems; reactions are grouped by the subsystem or pathway that their identifiers have in BiGG, VMH, KEGG or MetaCyc, so a group may be only a fragment of its pathway.

- H2O + Thiamin => 4-Amino-5-hydroxymethyl-2-methylpyrimidine + 4-Methyl-5-(2-hydroxyethyl)-thiazole + H+ in the cytosol. Aminopyrimidine aminohydrolase, no gene assigned.
- 4-(cytidine 5'-diphospho)-2-C-methyl-D-erythritol + ATP => 2-phospho-4-(cytidine 5'-diphospho)-2-C-methyl-D-erythritol + ADP + H+ in the cytosol. 4-(cytidine 5'-diphospho)-2-C-methyl-D-erythritol kinase, encoded by CLOINNGCF_964251825_02895.
- ATP + GTP => AMP + Guanosine 3'-diphosphate 5'-triphosphate + H+ in the cytosol. ATP:GTP 3'-diphosphotransferase (EC 2.7.6.5), encoded by CLOINNGCF_964251825_11745.
- ATP + NAD+ => ADP + NADP+ + H+ in the cytosol. NAD kinase, encoded by CLOINNGCF_964251825_02230.
- Phosphate + N Ribosylnicotinamide <=> Nicotinamide + Alpha-D-Ribose 1-phosphate + H+ in the cytosol. Purine-nucleoside phosphorylase, encoded by CLOINNGCF_964251825_17860.
- Fe2+ + Staphyloferrin A <=> Iron bound extracellular staphyloferrin A in the extracellular space. Staphyloferrin A Mediated Iron Acquisition, encoded by CLOINNGCF_964251825_00645.
- Fe2+ + Staphyloferrin B <=> Iron bound extracellular staphyloferrin B in the extracellular space. Staphyloferrin B Mediated Iron Acquisition, encoded by CLOINNGCF_964251825_00645.
- Hydrogen peroxide + Reduced thioredoxin => 2 H2O + Oxidized thioredoxin in the cytosol. Hydrogen peroxide reductase (thioredoxin) (EC 1.11.1.15, 1.11.1.16), encoded by CLOINNGCF_964251825_07280 or CLOINNGCF_964251825_10585 or CLOINNGCF_964251825_11360 or CLOINNGCF_964251825_12240 or (CLOINNGCF_964251825_00715 and CLOINNGCF_964251825_09220) or (CLOINNGCF_964251825_07280 and CLOINNGCF_964251825_10585) or (CLOINNGCF_964251825_08265 and CLOINNGCF_964251825_10585) or (CLOINNGCF_964251825_09220 and CLOINNGCF_964251825_16005) or (CLOINNGCF_964251825_10585 and CLOINNGCF_964251825_12240).
- ATP + L-Cysteine + 1-deoxy-D-xylulose 5-phosphate + L-Tyrosine => 4-Hydroxy-benzyl alcohol + 4-Methyl-5-(2-phosphoethyl)-thiazole + L-Alanine + AMP + CO2 + H2O + Diphosphate + H+ in the cytosol. Thiazole phosphate synthesis, encoded by CLOINNGCF_964251825_00990.
- ATP + Thiamin => AMP + Thiamine diphosphate + H+ in the cytosol. Thiamine diphosphokinase, encoded by CLOINNGCF_964251825_05430.
- N-Lipoyl gcvh-L protein + NAD+ => N-Lipoyl ADP-ribose gcvh-L protein + Nicotinamide in the cytosol. GcvH-L complex ADP ribosylation, no gene assigned.
- N-Lipoyl ADP-ribose gcvh-L protein + H2O => ADPribose + N-Lipoyl gcvh-L protein + H+ in the cytosol. GcvH-L complex reverse ADP ribosylation, encoded by CLOINNGCF_964251825_02950.